A KEGG organism pathway
Organism: Leclercia sp. J807 (Prokaryotes > Bacteria > Enterobacteria > Leclercia)
Genes are placed on KEGG's reference pathway by orthology. The organism may not use every step.

## Reactions
D-Glucose 1-phosphate => dTDP-glucose. dTTP + D-Glucose 1-phosphate <=> Diphosphate + dTDP-glucose (R02328, EC 2.7.7.24). Catalysed by glucose-1-phosphate thymidylyltransferase: rfbA (GNG26_02695), rfbA (GNG26_14720).
dTDP-glucose => dTDP-4-oxo-6-deoxy-D-glucose. dTDP-glucose <=> dTDP-4-oxo-6-deoxy-D-glucose + H2O (R06513, EC 4.2.1.46). Catalysed by dTDP-glucose 4,6-dehydratase: rfbB (GNG26_02705), rfbB (GNG26_14730).

Name of this pathway: Acarbose and validamycin biosynthesis - Leclercia sp. J807
KEGG pathway lea00525
Class: Metabolism > Biosynthesis of other secondary metabolites
